Cardiolipin Biosynthesis CL(13:0/i-17:0/19:0/22:0) (SMP0198277)

Organism: Homo sapiens
Category: Metabolite Pathway / Metabolic

Description:
Cardiolipin (CL) is an important component of the inner mitochondrial membrane where it constitutes about 20% of the total lipid composition. It is essential for the optimal function of numerous enzymes that are involved in mitochondrial energy metabolism (Wikipedia). Cardiolipin biosynthesis occurs mainly in the mitochondria, but there also exists an alternative synthesis route for CDP-diacylglycerol that takes place in the endoplasmic reticulum. This second route may supplement this pathway. All membrane-localized enzymes are coloured dark green in the image. First, dihydroxyacetone phosphate (or glycerone phosphate) from glycolysis is used by the cytosolic enzyme glycerol-3-phosphate dehydrogenase [NAD(+)] to synthesize sn-glycerol 3-phosphate. Second, the mitochondrial outer membrane enzyme glycerol-3-phosphate acyltransferase esterifies an acyl-group to the sn-1 position of sn-glycerol 3-phosphate to form 1-acyl-sn-glycerol 3-phosphate (lysophosphatidic acid or LPA). Third, the enzyme 1-acyl-sn-glycerol-3-phosphate acyltransferase converts LPA into phosphatidic acid (PA or 1,2-diacyl-sn-glycerol 3-phosphate) by esterifying an acyl-group to the sn-2 position of the glycerol backbone. PA is then transferred to the inner mitochondrial membrane to continue cardiolipin synthesis. Fourth, magnesium-dependent phosphatidate cytidylyltransferase catalyzes the conversion of PA into CDP-diacylglycerol. Fifth, CDP-diacylglycerol--glycerol-3-phosphate 3-phosphatidyltransferase synthesizes phosphatidylglycerophosphate (PGP). Sixth, phosphatidylglycerophosphatase and protein-tyrosine phosphatase dephosphorylates PGP to form phosphatidylglycerol (PG). Last, cardiolipin synthase catalyzes the synthesis of cardiolipin by transferring a phosphatidyl group from a second CDP-diacylglycerol to PG. It requires a divalent metal cation cofactor.

References:
PMID 16678169, PMID 21173190, PMID 22409430, PMID 16460752, PMID 24549054, PMID 7772607, PMID 14702039, PMID 17974005